Reactions with no subsystem in an organism or community that the file does not name (part 1 of 2)
Subsystem of C_reinhardtii_iCre1355_auto (ankueken/network_reduction_by_balanced_complexes), a genome-scale metabolic model of an organism or community that the file does not name. It holds 432 reactions.

1. ALATAH
   L-Alanyl-tRNA(Ala) + H2O => L-Alanine + TRNA(Ala)  (cytosol)

2. ALAAT_f
   2-Oxoglutarate + L-Alanine => L-Glutamate + Pyruvate  (cytosol)

3. AOTA_f
   N-Acetyl-L-glutamate 5-semialdehyde + L-Glutamate => N2-Acetyl-L-ornithine + 2-Oxoglutarate  (cytosol)

4. GACT_f
   N2-Acetyl-L-ornithine + L-Glutamate => N-Acetyl-L-glutamate + Ornithine  (cytosol)

5. AGK
   N-Acetyl-L-glutamate + ATP C10H12N5O13P3 => N-Acetyl-L-glutamyl 5-phosphate + ADP C10H12N5O10P2  (cytosol)

6. AGGPR
   N-Acetyl-L-glutamyl 5-phosphate + H+ + NADPH => N-Acetyl-L-glutamate 5-semialdehyde + NADP+ + Phosphate  (cytosol)

7. GACT_b
   N-Acetyl-L-glutamate + Ornithine => N2-Acetyl-L-ornithine + L-Glutamate  (cytosol)

8. AODAA
   N2-Acetyl-L-ornithine + H2O => Acetate + Ornithine  (cytosol)

9. BCACT_f
   Acetate + Butanoyl-CoA => Acetyl-CoA + Butyrate (n-C4:0)  (cytosol)

10. AAAT
   Acetyl-CoA + L-Glutamate => N-Acetyl-L-glutamate + CoA + H+  (cytosol)

11. ACACT
   2 Acetyl-CoA => Acetoacetyl-CoA + CoA  (cytosol)

12. ACDHi
   Acetyl-CoA + 2 H+ + 2 NADH => CoA + Ethanol + 2 NAD+  (cytosol)

13. IPMS
   3-Methyl-2-oxobutanoate + Acetyl-CoA + H2O => 3-Carboxy-3-hydroxy-4-methylpentanoate + CoA + H+  (cytosol)

14. IMDHT_f
   3-Carboxy-3-hydroxy-4-methylpentanoate => 2-Isopropylmaleate + H2O  (cytosol)

15. IMDHT_3c2hmp_f
   2-Isopropylmaleate + H2O => 3-Carboxy-2-hydroxy-4-methylpentanoate  (cytosol)

16. IMDH
   3-Carboxy-2-hydroxy-4-methylpentanoate + NAD+ => 3-Carboxy-4-methyl-2-oxopentanoate + H+ + NADH  (cytosol)

17. MOPC
   3-Carboxy-4-methyl-2-oxopentanoate + H+ => 4-Methyl-2-oxopentanoate + CO2  (cytosol)

18. BCTA_glu_b
   4-Methyl-2-oxopentanoate + L-Glutamate => 2-Oxoglutarate + L-Leucine  (cytosol)

19. AOOA_f
   2-Oxoglutarate + L-Histidinol phosphate => L-Glutamate + 3-(Imidazol-4-yl)-2-oxopropyl phosphate  (cytosol)

20. ARGD
   L-Glutamate + H+ => 4-Aminobutanoate + CO2  (cytosol)

21. GAL
   ATP C10H12N5O13P3 + L-Glutamate + Ammonium => ADP C10H12N5O10P2 + L-Glutamine + H+ + Phosphate  (cytosol)

22. ASPS
   L-Aspartate + ATP C10H12N5O13P3 + L-Glutamine + H2O => AMP C10H12N5O7P + L-Asparagine + L-Glutamate + H+ + Diphosphate  (cytosol)

23. ASNTL
   L-Asparagine + ATP C10H12N5O13P3 + TRNA Asn C10H17O10PR2 => AMP C10H12N5O7P + L-Asparaginyl-tRNA(Asn) + H+ + Diphosphate  (cytosol)

24. ASNTAH
   L-Asparaginyl-tRNA(Asn) + H2O => L-Asparagine + TRNA Asn C10H17O10PR2  (cytosol)

25. PS_asn_L_c
   L-Asparagine => Asn_X_Ser/Thr + H2O  (cytosol)

26. Biomass_Chlamy_auto
   0.0370622 Acetate [cytosol] + 0.000504182 Alpha-Carotene [chloroplast] + 0.866035 L-Alanyl-tRNA(Ala) [cytosol] + 0.000100836 Antheraxanthin [thylakoid lumen] + 0.262071 L-Arabinose [cytosol] + 0.47517 L-Arginyl-tRNA(Arg) [cytosol] + 0.214593 L-Asparaginyl-tRNA(Asn) [cytosol] + 0.214593 L-Aspartyl-tRNA(Asp) [cytosol] + 0.001185 2'-O-all-cis-5,9,12,15-octadecatetraenoyl-sulfoquinovosyldiacylglycerol (2'-18:4(5,9,12,15)/18:1(11Z)/16:0) [cytosol] + 0.001185 2'-O-all-cis-5,9,12,15-octadecatetraenoyl-sulfoquinovosyldiacylglycerol (2'-18:4(5,9,12,15)/18:1(9Z)/16:0) [cytosol] + 0.00118721 2'-O-all-cis-5,9,12,15-octadecatetraenoyl-sulfoquinovosyldiacylglycerol (2'-18:4(5,9,12,15)/18:2(9Z,12Z)/16:0) [cytosol] + 0.00118944 2'-O-all-cis-5,9,12,15-octadecatetraenoyl-sulfoquinovosyldiacylglycerol (2'-18:4(5,9,12,15)/18:3(9Z,12Z,15Z)/16:0) [cytosol] + 0.00118279 2'-O-all-cis-5,9,12-octadecatrienoyl-sulfoquinovosyldiacylglycerol (2'-18:3(5,9,12)/18:1(11Z)/16:0) [cytosol] + 0.00118279 2'-O-all-cis-5,9,12-octadecatrienoyl-sulfoquinovosyldiacylglycerol (2'-18:3(5,9,12)/18:1(9Z)/16:0) [cytosol] + 0.001185 2'-O-all-cis-5,9,12-octadecatrienoyl-sulfoquinovosyldiacylglycerol (2'-18:3(5,9,12)/18:2(9Z,12Z)/16:0) [cytosol] + 0.00118722 2'-O-all-cis-5,9,12-octadecatrienoyl-sulfoquinovosyldiacylglycerol (2'-18:3(5,9,12)/18:3(9Z,12Z,15Z)/16:0) [cytosol] + 92.4316 ATP C10H12N5O13P3 [cytosol] + 2e-06 Biotin [cytosol] + 0.0252635 Butyrate (n-C4:0) [cytosol] + 0.00141171 Beta-Carotene [thylakoid lumen] + 0.0100836 chla [thylakoid lumen] + 0.0165469 Chlorophyll b [thylakoid lumen] + 0.0563843 CTP C9H12N3O14P3 [cytosol] + 0.00766402 L-Cysteinyl-tRNA(Cys) [cytosol] + 0.00122008 DATP C10H12N5O12P3 [cytosol] + 0.00217815 DCTP C9H12N3O13P3 [cytosol] + 0.0017281 Digalactosyldiacylglycerol (1-(9Z)-octadecenoyl,2-hexadecanoyl, 18:1(9Z)/16:0) [chloroplast] + 0.000299752 Digalactosyldiacylglycerol (1-(9Z)-octadecenoyl,2-(7Z)-hexadecenoyl, 18:1(9Z)/16:1(7Z)) [chloroplast] + 0.000299752 Digalactosyldiacylglycerol (1-(9Z)-octadecenoyl,2-(9Z)-hexadecenoyl, 18:1(9Z)/16:1(9Z)) [chloroplast] + 0.000400552 Digalactosyldiacylglycerol (1-(9Z)-octadecenoyl,2-(7Z,10Z)-hexadecadienoyl, 18:1(9Z)/16:2(7Z,10Z)) [chloroplast] + 0.000200717 Digalactosyldiacylglycerol (1-(9Z)-octadecenoyl,2-(4Z,7Z,10Z)-hexadecatrienoyl, 18:1(9Z)/16:3(4Z,7Z,10Z)) [chloroplast] + 0.000200717 Digalactosyldiacylglycerol (1-(9Z)-octadecenoyl,2-(7Z,10Z,13Z)-hexadecatrienoyl, 18:1(9Z)/16:3(7Z,10Z,13Z)) [chloroplast] + 0.00333054 Digalactosyldiacylglycerol (1-(9Z,12Z)-octadecadienoyl,2-hexadecanoyl, 18:2(9Z,12Z)/16:0) [chloroplast] + 0.00030041 Digalactosyldiacylglycerol (1-(9Z,12Z)-octadecadienoyl,2-(7Z)-hexadecenoyl, 18:2(9Z,12Z)/16:1(7Z)) [chloroplast] + 0.00030041 Digalactosyldiacylglycerol (1-(9Z,12Z)-octadecadienoyl,2-(9Z)-hexadecenoyl, 18:2(9Z,12Z)/16:1(9Z)) [chloroplast] + 0.000535244 Digalactosyldiacylglycerol (1-(9Z,12Z)-octadecadienoyl,2-(7Z,10Z)-hexadecadienoyl, 18:2(9Z,12Z)/16:2(7Z,10Z)) [chloroplast] + 0.000268213 Digalactosyldiacylglycerol (1-(9Z,12Z)-octadecadienoyl,2-(4Z,7Z,10Z)-hexadecatrienoyl, 18:2(9Z,12Z)/16:3(4Z,7Z,10Z)) [chloroplast] + 0.000268213 Digalactosyldiacylglycerol (1-(9Z,12Z)-octadecadienoyl,2-(7Z,10Z,13Z)-hexadecatrienoyl, 18:2(9Z,12Z)/16:3(7Z,10Z,13Z)) [chloroplast] + 0.00240328 Digalactosyldiacylglycerol (1-(9Z,12Z,15Z)-octadecatrienoyl,2-hexadecanoyl, 18:3(9Z,12Z,15Z)/16:0) [chloroplast] + 0.000536431 Digalactosyldiacylglycerol (1-(9Z,12Z,15Z)-octadecatrienoyl,2-(7Z,10Z)-hexadecadienoyl, 18:3(9Z,12Z,15Z)/16:2(7Z,10Z)) [chloroplast] + 0.000739223 Digalactosyldiacylglycerol (1-(9Z,12Z,15Z)-octadecatrienoyl,2-(4Z,7Z,10Z)-hexadecatrienoyl, 18:3(9Z,12Z,15Z)/16:3(4Z,7Z,10Z)) [chloroplast] + 0.000739223 Digalactosyldiacylglycerol (1-(9Z,12Z,15Z)-octadecatrienoyl,2-(7Z,10Z,13Z)-hexadecatrienoyl, 18:3(9Z,12Z,15Z)/16:3(7Z,10Z,13Z)) [chloroplast] + 0.000269407 Digalactosyldiacylglycerol (1-(9Z,12Z,15Z)-octadecatrienoyl,2-(4Z,7Z,10Z,13Z)-hexadecatetraenoyl, 18:3(9Z,12Z,15Z)/16:4(4Z,7Z,10Z,13Z)) [chloroplast] + 0.00217662 DGTP C10H12N5O13P3 [cytosol] + 7.6956e-05 Diacylglyceryl-N,N,N-trimethylhomoserine (16:0/18:1(11Z)) [cytosol] + 7.6956e-05 Diacylglyceryl-N,N,N-trimethylhomoserine (16:0/18:1(9Z)) [cytosol] + 0.00111119 Diacylglyceryl-N,N,N-trimethylhomoserine (16:0/18:2(9Z,12Z)) [cytosol] + 0.00389987 Diacylglyceryl-N,N,N-trimethylhomoserine (16:0/18:3(5Z,9Z,12Z)) [cytosol] + 0.00209495 Diacylglyceryl-N,N,N-trimethylhomoserine (16:0/18:4(5Z,9Z,12Z,15Z)) [cytosol] + 7.43346e-05 Diacylglyceryl-N,N,N-trimethylhomoserine (18:1(11Z)/18:1(11Z)) [cytosol] + 7.43346e-05 Diacylglyceryl-N,N,N-trimethylhomoserine (18:1(11Z)/18:1(9Z)) [cytosol] + 0.000201233 Diacylglyceryl-N,N,N-trimethylhomoserine (18:1(11Z)/18:2(9Z,12Z)) [cytosol] + 0.000403535 Diacylglyceryl-N,N,N-trimethylhomoserine (18:1(11Z)/18:3(5Z,9Z,12Z)) [cytosol] + 0.000269737 Diacylglyceryl-N,N,N-trimethylhomoserine (18:1(11Z)/18:4(5Z,9Z,12Z,15Z)) [cytosol] + 7.43346e-05 Diacylglyceryl-N,N,N-trimethylhomoserine (18:1(9Z)/18:1(11Z)) [cytosol] + 7.43346e-05 Diacylglyceryl-N,N,N-trimethylhomoserine (18:1(9Z)/18:1(9Z)) [cytosol] + 0.000201233 Diacylglyceryl-N,N,N-trimethylhomoserine (18:1(9Z)/18:2(9Z,12Z)) [cytosol] + 0.000403535 Diacylglyceryl-N,N,N-trimethylhomoserine (18:1(9Z)/18:3(5Z,9Z,12Z)) [cytosol] + 0.000269737 Diacylglyceryl-N,N,N-trimethylhomoserine (18:1(9Z)/18:4(5Z,9Z,12Z,15Z)) [cytosol] + 7.45306e-05 Diacylglyceryl-N,N,N-trimethylhomoserine (18:2(9Z,12Z)/18:1(11Z)) [cytosol] + 7.45306e-05 Diacylglyceryl-N,N,N-trimethylhomoserine (18:2(9Z,12Z)/18:1(9Z)) [cytosol] + 0.00040353 Diacylglyceryl-N,N,N-trimethylhomoserine (18:2(9Z,12Z)/18:2(9Z,12Z)) [cytosol] + 0.00161842 Diacylglyceryl-N,N,N-trimethylhomoserine (18:2(9Z,12Z)/18:3(5Z,9Z,12Z)) [cytosol] + 7.5126e-05 Diacylglyceryl-N,N,N-trimethylhomoserine (18:2(9Z,12Z)/18:4(5Z,9Z,12Z,15Z)) [cytosol] + 0.000336279 Diacylglyceryl-N,N,N-trimethylhomoserine (18:3(9Z,12Z,15Z)/18:1(11Z)) [cytosol] + 0.000336279 Diacylglyceryl-N,N,N-trimethylhomoserine (18:3(9Z,12Z,15Z)/18:1(9Z)) [cytosol] + 0.00108183 Diacylglyceryl-N,N,N-trimethylhomoserine (18:3(9Z,12Z,15Z)/18:3(5Z,9Z,12Z)) [cytosol] + 0.000406767 Diacylglyceryl-N,N,N-trimethylhomoserine (18:3(9Z,12Z,15Z)/18:4(5Z,9Z,12Z,15Z)) [cytosol] + 0.00122093 DTTP C10H13N2O14P3 [cytosol] + 0.000223 FAD [cytosol] + 0.348498 D-Galactose [cytosol] + 0.256745 L-Glutaminyl-tRNA(Gln) [cytosol] + 0.256745 L-Glutamyl-tRNA(Glu) [cytosol] + 0.0120835 Glycerol [cytosol] + 0.325721 Glycyl-tRNA(Gly) [cytosol] + 5.9e-05 Reduced glutathione [cytosol] + 0.0563447 GTP C10H12N5O14P3 [cytosol] + 92.4 H2O [cytosol] + 0.00383201 L-Histidyl-tRNA(His) [cytosol] + 0.103464 L-Isoleucyl-tRNA(Ile) [cytosol] + 0.260577 L-Leucyl-tRNA(Leu) [cytosol] + 0.000655436 Loroxanthin [thylakoid lumen] + 0.00126045 Lutein [thylakoid lumen] + 0.0574802 L-Lysine-tRNA (Lys) [cytosol] + 0.164181 D-Mannose [cytosol] + 0.00766402 L-Methionyl-tRNA (Met) [cytosol] + 0.000200493 Monogalactosyldiacylglycerol (1-(9Z,12Z)-octadecadienoyl,2-hexadecanoyl, 18:2(9Z,12Z)/16:0) [chloroplast] + 0.00020103 Monogalactosyldiacylglycerol (1-(9Z,12Z)-octadecadienoyl,2-(7Z)-hexadecenoyl, 18:2(9Z,12Z)/16:1(7Z)) [chloroplast] + 0.00020103 Monogalactosyldiacylglycerol (1-(9Z,12Z)-octadecadienoyl,2-(9Z)-hexadecenoyl, 18:2(9Z,12Z)/16:1(9Z)) [chloroplast] + 0.000403142 Monogalactosyldiacylglycerol (1-(9Z,12Z)-octadecadienoyl,2-(7Z,10Z)-hexadecadienoyl, 18:2(9Z,12Z)/16:2(7Z,10Z)) [chloroplast] + 0.000404224 Monogalactosyldiacylglycerol (1-(9Z,12Z)-octadecadienoyl,2-(4Z,7Z,10Z)-hexadecatrienoyl, 18:2(9Z,12Z)/16:3(4Z,7Z,10Z)) [chloroplast] + 0.000404224 Monogalactosyldiacylglycerol (1-(9Z,12Z)-octadecadienoyl,2-(7Z,10Z,13Z)-hexadecatrienoyl, 18:2(9Z,12Z)/16:3(7Z,10Z,13Z)) [chloroplast] + 0.00324254 Monogalactosyldiacylglycerol (1-(9Z,12Z)-octadecadienoyl,2-(4Z,7Z,10Z,13Z)-hexadecatetraenoyl, 18:2(9Z,12Z)/16:4(4Z,7Z,10Z,13Z)) [chloroplast] + 0.00020103 Monogalactosyldiacylglycerol (1-(9Z,12Z,15Z)-octadecatrienoyl,2-hexadecanoyl, 18:3(9Z,12Z,15Z)/16:0) [chloroplast] + 0.00040423 Monogalactosyldiacylglycerol (1-(9Z,12Z,15Z)-octadecatrienoyl,2-(7Z,10Z)-hexadecadienoyl, 18:3(9Z,12Z,15Z)/16:2(7Z,10Z)) [chloroplast] + 0.00324254 Monogalactosyldiacylglycerol (1-(9Z,12Z,15Z)-octadecatrienoyl,2-(4Z,7Z,10Z)-hexadecatrienoyl, 18:3(9Z,12Z,15Z)/16:3(4Z,7Z,10Z)) [chloroplast] + 0.00324254 Monogalactosyldiacylglycerol (1-(9Z,12Z,15Z)-octadecatrienoyl,2-(7Z,10Z,13Z)-hexadecatrienoyl, 18:3(9Z,12Z,15Z)/16:3(7Z,10Z,13Z)) [chloroplast] + 0.0284491 Monogalactosyldiacylglycerol (1-(9Z,12Z,15Z)-octadecatrienoyl,2-(4Z,7Z,10Z,13Z)-hexadecatetraenoyl, 18:3(9Z,12Z,15Z)/16:4(4Z,7Z,10Z,13Z)) [chloroplast] + 0.001787 NAD+ [cytosol] + 4.5e-05 NADH [cytosol] + 0.000112 NADP+ [cytosol] + 0.000335 NADPH [cytosol] + 0.0005546 Neoxanthin [thylakoid lumen] + 0.00191944 1-Phosphatidyl-D-myo-inositol (1-(11Z)-octadecenoyl,2-hexadecanoyl, 18:1(11Z)/16:0) [cytosol] + 0.000258387 1-Phosphatidyl-D-myo-inositol (1-(9Z)-octadecenoyl,2-hexadecanoyl, 18:1(9Z)/16:0) [cytosol] + 0.00234571 Phosphatidylethanolamine (18:0/18:3(5Z,9Z,12Z)) [cytosol] + 0.000653357 Phosphatidylethanolamine (18:0/18:4(5Z,9Z,12Z,15Z)) [cytosol] + 0.00310733 Phosphatidylethanolamine (18:1(11Z)/18:3(5Z,9Z,12Z)) [cytosol] + 0.000127175 Phosphatidylethanolamine (18:1(11Z)/18:4(5Z,9Z,12Z,15Z)) [cytosol] + 9.41615e-05 Phosphatidylethanolamine (18:1(9Z)/18:3(5Z,9Z,12Z)) [cytosol] + 3.85379e-06 Phosphatidylethanolamine (18:1(9Z)/18:4(5Z,9Z,12Z,15Z)) [cytosol] + 0.000196544 Phosphatidylethanolamine (18:2(9Z,12Z)/18:3(5Z,9Z,12Z)) [cytosol] + 0.000611114 Phosphatidylglycerol (1-(11Z)-octadecenoyl,2-hexadecanoyl, 18:1(11Z)/16:0) [chloroplast] + 0.000449362 Phosphatidylglycerol (1-(11Z)-octadecenoyl,2-(3E)-hexadecenoyl, 18:1(11Z)/16:1(3E)) [chloroplast] + 0.000611114 Phosphatidylglycerol (1-(9Z)-octadecenoyl,2-hexadecanoyl, 18:1(9Z)/16:0) [chloroplast] + 0.000449362 Phosphatidylglycerol (1-(9Z)-octadecenoyl,2-(3E)-hexadecenoyl, 18:1(9Z)/16:1(3E)) [chloroplast] + 0.00073531 Phosphatidylglycerol (1-(9Z,12Z)-octadecadienoyl,2-hexadecanoyl, 18:2(9Z,12Z)/16:0) [chloroplast] + 0.00335883 Phosphatidylglycerol (1-(9Z,12Z)-octadecadienoyl,2-(3E)-hexadecenoyl, 18:2(9Z,12Z)/16:1(3E)) [chloroplast] + 0.000737304 Phosphatidylglycerol (1-(9Z,12Z,15Z)-octadecatrienoyl,2-hexadecanoyl, 18:3(9Z,12Z,15Z)/16:0) [chloroplast] + 0.00123218 Phosphatidylglycerol (1-(9Z,12Z,15Z)-octadecatrienoyl,2-(3E)-hexadecenoyl, 18:3(9Z,12Z,15Z)/16:1(3E)) [chloroplast] + 0.107296 L-Phenylalanyl-tRNA(Phe) [cytosol] + 0.030046 Propionate (n-C3:0) [cytosol] + 0.149448 L-Prolyl-tRNA(Pro) [cytosol] + 1.03784e-06 Rhodopsin [compartment s] + 0.0651442 L-Seryl-tRNA(Ser) [cytosol] + 0.00244536 Sulfoquinovosyldiacylglycerol (n-C16 0) [chloroplast] + 0.000483215 Sulfoquinovosyldiacylglycerol (1-(11Z)-octadecenoyl,2-hexadecanoyl, 18:1(11Z)/16:0) [chloroplast] + 0.000483215 Sulfoquinovosyldiacylglycerol (1-(9Z)-octadecenoyl,2-hexadecanoyl, 18:1(9Z)/16:0) [chloroplast] + 0.000726603 Sulfoquinovosyldiacylglycerol (1-(9Z,12Z)-octadecadienoyl,2-hexadecanoyl, 18:2(9Z,12Z)/16:0) [chloroplast] + 0.000776961 Sulfoquinovosyldiacylglycerol (1-(9Z,12Z,15Z)-octadecatrienoyl,2-hexadecanoyl, 18:3(9Z,12Z,15Z)/16:0) [chloroplast] + 0.00320396 Starch n=300 repeat units (80 repeat units amylose, 220 repeat units amylopectin, corresponds to maize starch) [chloroplast] + 0.00132863 Triacylglycerol (16:0/18:1(11Z)/16:0) [cytosol] + 0.00128536 Triacylglycerol (16:0/18:1(11Z)/18:0) [cytosol] + 0.00128838 Triacylglycerol (16:0/18:1(11Z)/18:1(11Z)) [cytosol] + 0.00128838 Triacylglycerol (16:0/18:1(11Z)/18:1(9Z)) [cytosol] + 0.00129445 Triacylglycerol (16:0/18:1(11Z)/18:3(5Z,9Z,12Z)) [cytosol] + 0.0012975 Triacylglycerol (16:0/18:1(11Z)/18:4(5Z,9Z,12Z,15Z)) [cytosol] + 0.00132863 Triacylglycerol (16:0/18:1(9Z)/16:0) [cytosol] + 0.00128536 Triacylglycerol (16:0/18:1(9Z)/18:0) [cytosol] + 0.00128838 Triacylglycerol (16:0/18:1(9Z)/18:1(11Z)) [cytosol] + 0.00128838 Triacylglycerol (16:0/18:1(9Z)/18:1(9Z)) [cytosol] + 0.00129445 Triacylglycerol (16:0/18:1(9Z)/18:3(5Z,9Z,12Z)) [cytosol] + 0.0012975 Triacylglycerol (16:0/18:1(9Z)/18:4(5Z,9Z,12Z,15Z)) [cytosol] + 0.00128536 Triacylglycerol (18:0/18:1(9Z)/16:0) [cytosol] + 0.00124483 Triacylglycerol (18:0/18:1(9Z)/18:0) [cytosol] + 0.00124766 Triacylglycerol (18:0/18:1(9Z)/18:1(11Z)) [cytosol] + 0.00124766 Triacylglycerol (18:0/18:1(9Z)/18:1(9Z)) [cytosol] + 0.00125335 Triacylglycerol (18:0/18:1(9Z)/18:3(5Z,9Z,12Z)) [cytosol] + 0.00125621 Triacylglycerol (18:0/18:1(9Z)/18:4(5Z,9Z,12Z,15Z)) [cytosol] + 0.00128838 Triacylglycerol (18:1(11Z)/18:1(11Z)/16:0) [cytosol] + 0.00124766 Triacylglycerol (18:1(11Z)/18:1(11Z)/18:0) [cytosol] + 0.00125051 Triacylglycerol (18:1(11Z)/18:1(11Z)/18:1(11Z)) [cytosol] + 0.00125051 Triacylglycerol (18:1(11Z)/18:1(11Z)/18:1(9Z)) [cytosol] + 0.00125622 Triacylglycerol (18:1(11Z)/18:1(11Z)/18:3(5Z,9Z,12Z)) [cytosol] + 0.0012591 Triacylglycerol (18:1(11Z)/18:1(11Z)/18:4(5Z,9Z,12Z,15Z)) [cytosol] + 0.00128838 Triacylglycerol (18:1(11Z)/18:1(9Z)/16:0) [cytosol] + 0.00124766 Triacylglycerol (18:1(11Z)/18:1(9Z)/18:0) [cytosol] + 0.00125051 Triacylglycerol (18:1(11Z)/18:1(9Z)/18:1(11Z)) [cytosol] + 0.00125051 Triacylglycerol (18:1(11Z)/18:1(9Z)/18:1(9Z)) [cytosol] + 0.00125622 Triacylglycerol (18:1(11Z)/18:1(9Z)/18:3(5Z,9Z,12Z)) [cytosol] + 0.0012591 Triacylglycerol (18:1(11Z)/18:1(9Z)/18:4(5Z,9Z,12Z,15Z)) [cytosol] + 0.00128838 Triacylglycerol (18:1(9Z)/18:1(11Z)/16:0) [cytosol] + 0.00124766 Triacylglycerol (18:1(9Z)/18:1(11Z)/18:0) [cytosol] + 0.00125051 Triacylglycerol (18:1(9Z)/18:1(11Z)/18:1(11Z)) [cytosol] + 0.00125051 Triacylglycerol (18:1(9Z)/18:1(11Z)/18:1(9Z)) [cytosol] + 0.00125622 Triacylglycerol (18:1(9Z)/18:1(11Z)/18:3(5Z,9Z,12Z)) [cytosol] + 0.0012591 Triacylglycerol (18:1(9Z)/18:1(11Z)/18:4(5Z,9Z,12Z,15Z)) [cytosol] + 0.00128838 Triacylglycerol (18:1(9Z)/18:1(9Z)/16:0) [cytosol] + 0.00124766 Triacylglycerol (18:1(9Z)/18:1(9Z)/18:0) [cytosol] + 0.00125051 Triacylglycerol (18:1(9Z)/18:1(9Z)/18:1(11Z)) [cytosol] + 0.00125051 Triacylglycerol (18:1(9Z)/18:1(9Z)/18:1(9Z)) [cytosol] + 0.00125622 Triacylglycerol (18:1(9Z)/18:1(9Z)/18:3(5Z,9Z,12Z)) [cytosol] + 0.0012591 Triacylglycerol (18:1(9Z)/18:1(9Z)/18:4(5Z,9Z,12Z,15Z)) [cytosol] + 0.000223 Thiamin monophosphate [cytosol] + 0.260577 L-Threonyl-tRNA(Thr) [cytosol] + 0.00383201 L-Tryptophanyl-tRNA(Trp) [cytosol] + 0.00383201 L-Tyrosyl-tRNA(Tyr) [cytosol] + 0.0316053 UTP C9H11N2O15P3 [cytosol] + 0.187769 L-Valyl-tRNA(Val) [cytosol] + 0.000352927 Violaxanthin [thylakoid lumen] + 0.000302509 zaxan [thylakoid lumen] => 92.4 ADP C10H12N5O10P2 [cytosol] + 92.4 H+ [cytosol] + 92.4 Phosphate [cytosol] + 0.866035 TRNA(Ala) [cytosol] + 0.47517 TRNA(Arg) [cytosol] + 0.214593 TRNA Asn C10H17O10PR2 [cytosol] + 0.214593 TRNA(Asp) [cytosol] + 0.00766402 TRNA(Cys) [cytosol] + 0.256745 TRNA(Gln) [cytosol] + 0.256745 TRNA (Glu) [cytosol] + 0.325721 TRNA(Gly) [cytosol] + 0.00383201 TRNA(His) [cytosol] + 0.103464 TRNA(Ile) [cytosol] + 0.260577 TRNA(Leu) [cytosol] + 0.0574802 TRNA(Lys) [cytosol] + 0.00766402 TRNA(Met) [cytosol] + 0.107296 TRNA(Phe) [cytosol] + 0.149448 TRNA(Pro) [cytosol] + 0.0651442 TRNA(Ser) [cytosol] + 0.260577 TRNA(Thr) [cytosol] + 0.00383201 TRNA(Trp) [cytosol] + 0.00383201 TRNA(Tyr) [cytosol] + 0.187769 TRNA(Val) [cytosol]

27. ARGT
   L-Arginine + ATP C10H12N5O13P3 + TRNA(Arg) => AMP C10H12N5O7P + L-Arginyl-tRNA(Arg) + H+ + Diphosphate  (cytosol)

28. ARGTAH
   L-Arginyl-tRNA(Arg) + H2O => L-Arginine + TRNA(Arg)  (cytosol)

29. ASPTL
   L-Aspartate + ATP C10H12N5O13P3 + TRNA(Asp) => AMP C10H12N5O7P + L-Aspartyl-tRNA(Asp) + H+ + Diphosphate  (cytosol)

30. ASPTAH
   L-Aspartyl-tRNA(Asp) + H2O => L-Aspartate + TRNA(Asp)  (cytosol)

31. ASPO
   L-Aspartate + H2O + O2 => Hydrogen peroxide + Ammonium + Oxaloacetate  (cytosol)

32. ASPAT_b
   L-Glutamate + Oxaloacetate => 2-Oxoglutarate + L-Aspartate  (cytosol)

33. ASPAT_f
   2-Oxoglutarate + L-Aspartate => L-Glutamate + Oxaloacetate  (cytosol)

34. GLUTL
   ATP C10H12N5O13P3 + L-Glutamate + TRNA (Glu) => AMP C10H12N5O7P + L-Glutamyl-tRNA(Glu) + H+ + Diphosphate  (cytosol)

35. GLUTAH
   L-Glutamyl-tRNA(Glu) + H2O => L-Glutamate + TRNA (Glu)  (cytosol)

36. MOTA
   2-keto-4-methylthiobutyrate + L-Glutamate => 2-Oxoglutarate + L-Methionine  (cytosol)

37. TAT_f
   2-Oxoglutarate + L-Tyrosine => 3-(4-Hydroxyphenyl)pyruvate + L-Glutamate  (cytosol)

38. HPPD
   3-(4-Hydroxyphenyl)pyruvate + O2 => CO2 + Homogentisate C8H7O4  (cytosol)

39. HGDO
   Homogentisate C8H7O4 + O2 => 4 Maleylacetoacetate C8H6O6 + H+  (cytosol)

40. MAAI
   4 Maleylacetoacetate C8H6O6 => 4 Fumarylacetoacetate C8H6O6  (cytosol)

41. FAA
   4 Fumarylacetoacetate C8H6O6 + H2O => Acetoacetate + Fumarate + H+  (cytosol)

42. AIAL_b
   5-Amino-1-(5-Phospho-D-ribosyl)imidazole-4-carboxamide + Fumarate => (S)-2-[5-Amino-1-(5-phospho-D-ribosyl)imidazole-4-carboxamido]succinate  (cytosol)

43. AIAL_f
   (S)-2-[5-Amino-1-(5-phospho-D-ribosyl)imidazole-4-carboxamido]succinate => 5-Amino-1-(5-Phospho-D-ribosyl)imidazole-4-carboxamide + Fumarate  (cytosol)

44. FPAIF_f
   10-Formyltetrahydrofolate + 5-Amino-1-(5-Phospho-D-ribosyl)imidazole-4-carboxamide => 5-Formamido-1-(5-phospho-D-ribosyl)imidazole-4-carboxamide + 5,6,7,8-Tetrahydrofolate  (cytosol)

45. ICH_f
   5-Formamido-1-(5-phospho-D-ribosyl)imidazole-4-carboxamide => H2O + IMP C10H11N4O8P  (cytosol)

46. I5NT
   H2O + IMP C10H11N4O8P => Inosine + Phosphate  (cytosol)

47. ISRH
   H2O + Inosine => Hypoxanthine + D-Ribose  (cytosol)

48. HPRT_f
   Hypoxanthine + 5-Phospho-alpha-D-ribose 1-diphosphate => IMP C10H11N4O8P + Diphosphate  (cytosol)

49. HPRT_b
   IMP C10H11N4O8P + Diphosphate => Hypoxanthine + 5-Phospho-alpha-D-ribose 1-diphosphate  (cytosol)

50. XANDH
   H2O + Hypoxanthine + NAD+ => H+ + NADH + Xanthine  (cytosol)

51. XPPRT_f
   5-Phospho-alpha-D-ribose 1-diphosphate + Xanthine => Diphosphate + Xanthosine 5'-phosphate  (cytosol)

52. GMPS_glu
   ATP C10H12N5O13P3 + L-Glutamine + H2O + Xanthosine 5'-phosphate => AMP C10H12N5O7P + L-Glutamate + GMP C10H12N5O8P + 2 H+ + Diphosphate  (cytosol)

53. POAT_f
   L-Glutamate + Phenylpyruvate => 2-Oxoglutarate + L-Phenylalanine  (cytosol)

54. BCTA_glu_f
   2-Oxoglutarate + L-Leucine => 4-Methyl-2-oxopentanoate + L-Glutamate  (cytosol)

55. BCTA_f
   (S)-3-Methyl-2-oxopentanoate + L-Glutamate => 2-Oxoglutarate + L-Isoleucine  (cytosol)

56. BCTA_val
   2-Oxoglutarate + L-Valine => 3-Methyl-2-oxobutanoate + L-Glutamate  (cytosol)

57. ALAAT_b
   L-Glutamate + Pyruvate => 2-Oxoglutarate + L-Alanine  (cytosol)

58. AOTA_b
   N2-Acetyl-L-ornithine + 2-Oxoglutarate => N-Acetyl-L-glutamate 5-semialdehyde + L-Glutamate  (cytosol)

59. AOOA_b
   L-Glutamate + 3-(Imidazol-4-yl)-2-oxopropyl phosphate => 2-Oxoglutarate + L-Histidinol phosphate  (cytosol)

60. POAT_b
   2-Oxoglutarate + L-Phenylalanine => L-Glutamate + Phenylpyruvate  (cytosol)

61. TAT_b
   3-(4-Hydroxyphenyl)pyruvate + L-Glutamate => 2-Oxoglutarate + L-Tyrosine  (cytosol)

62. ICDH_b
   2-Oxoglutarate + CO2 + NADPH => Isocitrate + NADP+  (cytosol)

63. ICDH_nad
   Isocitrate + NAD+ => 2-Oxoglutarate + CO2 + NADH  (cytosol)

64. BCTA_b
   2-Oxoglutarate + L-Isoleucine => (S)-3-Methyl-2-oxopentanoate + L-Glutamate  (cytosol)

65. ICDH_f
   Isocitrate + NADP+ => 2-Oxoglutarate + CO2 + NADPH  (cytosol)

66. TYRTL
   ATP C10H12N5O13P3 + TRNA(Tyr) + L-Tyrosine => AMP C10H12N5O7P + H+ + Diphosphate + L-Tyrosyl-tRNA(Tyr)  (cytosol)

67. TYRTAAH
   H2O + L-Tyrosyl-tRNA(Tyr) => TRNA(Tyr) + L-Tyrosine  (cytosol)

68. SPTA_b
   L-Alanine + Hydroxypyruvate => Pyruvate + L-Serine  (cytosol)

69. SPTA_f
   Pyruvate + L-Serine => L-Alanine + Hydroxypyruvate  (cytosol)

70. GLYDH
   H+ + Hydroxypyruvate + NADH => glyc_R + NAD+  (cytosol)

71. GLYALDOR_f
   glyc_R + 2 H+ + NADH => D-Glyceraldehyde + H2O + NAD+  (cytosol)

72. GLYALDOR_b
   D-Glyceraldehyde + H2O + NAD+ => glyc_R + 2 H+ + NADH  (cytosol)

73. GLYCOR_nadp_f
   glyc_R + NADP+ => H+ + Hydroxypyruvate + NADPH  (cytosol)

74. GLYCOR_nadp_b
   H+ + Hydroxypyruvate + NADPH => glyc_R + NADP+  (cytosol)

75. PCr
   ATP C10H12N5O13P3 + Bicarbonate + Pyruvate => ADP C10H12N5O10P2 + H+ + Oxaloacetate + Phosphate  (cytosol)

76. THRAL2_b+SERR_b
   Ammonium + Pyruvate => L-Serine  (cytosol)

77. SERTL
   ATP C10H12N5O13P3 + L-Serine + TRNA(Ser) => AMP C10H12N5O7P + H+ + Diphosphate + L-Seryl-tRNA(Ser)  (cytosol)

78. SERTAH
   H2O + L-Seryl-tRNA(Ser) => L-Serine + TRNA(Ser)  (cytosol)

79. ILETL
   ATP C10H12N5O13P3 + L-Isoleucine + TRNA(Ile) => AMP C10H12N5O7P + H+ + L-Isoleucyl-tRNA(Ile) + Diphosphate  (cytosol)

80. ILETAH
   H2O + L-Isoleucyl-tRNA(Ile) => L-Isoleucine + TRNA(Ile)  (cytosol)

81. PHETL
   ATP C10H12N5O13P3 + L-Phenylalanine + TRNA(Phe) => AMP C10H12N5O7P + H+ + L-Phenylalanyl-tRNA(Phe) + Diphosphate  (cytosol)

82. PHETAH
   H2O + L-Phenylalanyl-tRNA(Phe) => L-Phenylalanine + TRNA(Phe)  (cytosol)

83. AGPT
   ATP C10H12N5O13P3 + GMP C10H12N5O8P => ADP C10H12N5O10P2 + GDP C10H12N5O11P2  (cytosol)

84. X5NT
   H2O + Xanthosine 5'-phosphate => Phosphate + Xanthosine  (cytosol)

85. XTSNRH
   H2O + Xanthosine => D-Ribose + Xanthine  (cytosol)

86. XNDH
   H2O + NAD+ + Xanthine => H+ + NADH + Urate C5H4N4O3  (cytosol)

87. XPPRT_b
   Diphosphate + Xanthosine 5'-phosphate => 5-Phospho-alpha-D-ribose 1-diphosphate + Xanthine  (cytosol)

88. ADPART
   ATP C10H12N5O13P3 + 5-Phospho-alpha-D-ribose 1-diphosphate => Diphosphate + 1-(5-Phosphoribosyl)-ATP  (cytosol)

89. PRADP
   H2O + 1-(5-Phosphoribosyl)-ATP => H+ + Diphosphate + 1-(5-Phosphoribosyl)-AMP  (cytosol)

90. PRACH+PRICI
   H2O + 1-(5-Phosphoribosyl)-AMP => 5-[(5-phospho-1-deoxyribulos-1-ylamino)methylideneamino]-1-(5-phosphoribosyl)imidazole-4-carboxamide  (cytosol)

91. IMGPS
   L-Glutamine + 5-[(5-phospho-1-deoxyribulos-1-ylamino)methylideneamino]-1-(5-phosphoribosyl)imidazole-4-carboxamide => 5-Amino-1-(5-Phospho-D-ribosyl)imidazole-4-carboxamide + D-erythro-1-(Imidazol-4-yl)glycerol 3-phosphate + L-Glutamate + H+  (cytosol)

92. IGPD
   D-erythro-1-(Imidazol-4-yl)glycerol 3-phosphate => H2O + 3-(Imidazol-4-yl)-2-oxopropyl phosphate  (cytosol)

93. APPRT_f
   Adenine + 5-Phospho-alpha-D-ribose 1-diphosphate => AMP C10H12N5O7P + Diphosphate  (cytosol)

94. PRDPAR
   L-Glutamine + H2O + 5-Phospho-alpha-D-ribose 1-diphosphate => L-Glutamate + Diphosphate + 5-Phospho-beta-D-ribosylamine  (cytosol)

95. ORPRT_b
   Orotate C5H3N2O4 + 5-Phospho-alpha-D-ribose 1-diphosphate => Orotidine 5'-phosphate + Diphosphate  (cytosol)

96. ORPRT_f
   Orotidine 5'-phosphate + Diphosphate => Orotate C5H3N2O4 + 5-Phospho-alpha-D-ribose 1-diphosphate  (cytosol)

97. DHRO_b
   Hydrogen peroxide + Orotate C5H3N2O4 => dhor_S + O2  (cytosol)

98. DHRO_f
   dhor_S + O2 => Hydrogen peroxide + Orotate C5H3N2O4  (cytosol)

99. UPRT_b
   5-Phospho-alpha-D-ribose 1-diphosphate + Uracil => Diphosphate + UMP C9H11N2O9P  (cytosol)

100. UPRT_f
   Diphosphate + UMP C9H11N2O9P => 5-Phospho-alpha-D-ribose 1-diphosphate + Uracil  (cytosol)

101. DHDH_b
   H+ + NADPH + Uracil => 5,6-dihydrouracil + NADP+  (cytosol)

102. DHDH_f
   5,6-dihydrouracil + NADP+ => H+ + NADPH + Uracil  (cytosol)

103. UMPP
   H2O + UMP C9H11N2O9P => Phosphate + Uridine  (cytosol)

104. AUPT
   ATP C10H12N5O13P3 + Uridine => ADP C10H12N5O10P2 + H+ + UMP C9H11N2O9P  (cytosol)

105. GTUP
   GTP C10H12N5O14P3 + Uridine => GDP C10H12N5O11P2 + H+ + UMP C9H11N2O9P  (cytosol)

106. ITUP
   ITP C10H11N4O14P3 + Uridine => H+ + IDP C10H11N4O11P2 + UMP C9H11N2O9P  (cytosol)

107. ATID
   ATP C10H12N5O13P3 + IDP C10H11N4O11P2 => ADP C10H12N5O10P2 + ITP C10H11N4O14P3  (cytosol)

108. ITPA
   H2O + ITP C10H11N4O14P3 => H+ + IDP C10H11N4O11P2 + Phosphate  (cytosol)

109. ORPDC
   H+ + Orotidine 5'-phosphate => CO2 + UMP C9H11N2O9P  (cytosol)

110. ICH_b
   H2O + IMP C10H11N4O8P => 5-Formamido-1-(5-phospho-D-ribosyl)imidazole-4-carboxamide  (cytosol)

111. FPAIF_b
   5-Formamido-1-(5-phospho-D-ribosyl)imidazole-4-carboxamide + 5,6,7,8-Tetrahydrofolate => 10-Formyltetrahydrofolate + 5-Amino-1-(5-Phospho-D-ribosyl)imidazole-4-carboxamide  (cytosol)

112. FTHDF
   10-Formyltetrahydrofolate + H2O => Formate + H+ + 5,6,7,8-Tetrahydrofolate  (cytosol)

113. FPGFT_b
   N2-Formyl-N1-(5-phospho-D-ribosyl)glycinamide + H+ + 5,6,7,8-Tetrahydrofolate => 10-Formyltetrahydrofolate + N1-(5-Phospho-D-ribosyl)glycinamide  (cytosol)

114. FTHFO
   10-Formyltetrahydrofolate + H2O + NADP+ => CO2 + H+ + NADPH + 5,6,7,8-Tetrahydrofolate  (cytosol)

115. FPGFT_f
   10-Formyltetrahydrofolate + N1-(5-Phospho-D-ribosyl)glycinamide => N2-Formyl-N1-(5-phospho-D-ribosyl)glycinamide + H+ + 5,6,7,8-Tetrahydrofolate  (cytosol)

116. MAT
   ATP C10H12N5O13P3 + H2O + L-Methionine => S-Adenosyl-L-methionine + Phosphate + Diphosphate  (cytosol)

117. AMPMPFL
   5-amino-1-(5-phospho-D-ribosyl)imidazole + S-Adenosyl-L-methionine => ampmp + Carbon monoxide + 5'-Deoxyadenosine + Formate + H+ + L-Methionine  (cytosol)

118. AMPMPPT
   ampmp + ATP C10H12N5O13P3 => ADP C10H12N5O10P2 + ampmpp  (cytosol)

119. AMPMPPMT
   ampmpp + cmtep + 2 H+ => CO2 + Diphosphate + Thiamin monophosphate  (cytosol)

120. METTL
   ATP C10H12N5O13P3 + L-Methionine + TRNA(Met) => AMP C10H12N5O7P + H+ + L-Methionyl-tRNA (Met) + Diphosphate  (cytosol)

121. METTAH
   H2O + L-Methionyl-tRNA (Met) => L-Methionine + TRNA(Met)  (cytosol)

122. AROAT2
   L-Aspartate + Prephenate => aro_L + H+ + Oxaloacetate  (cytosol)

123. AROHL
   aro_L + 2 H+ => CO2 + H2O + L-Phenylalanine  (cytosol)

124. PRAIS
   5-amino-1-(5-phospho-D-ribosyl)imidazole-4-carboxylate + L-Aspartate + ATP C10H12N5O13P3 => (S)-2-[5-Amino-1-(5-phospho-D-ribosyl)imidazole-4-carboxamido]succinate + ADP C10H12N5O10P2 + H+ + Phosphate  (cytosol)

125. CYSTL
   ATP C10H12N5O13P3 + L-Cysteine + TRNA(Cys) => AMP C10H12N5O7P + L-Cysteinyl-tRNA(Cys) + H+ + Diphosphate  (cytosol)

126. CYSTAH
   L-Cysteinyl-tRNA(Cys) + H2O => L-Cysteine + TRNA(Cys)  (cytosol)

127. GLNTL
   ATP C10H12N5O13P3 + L-Glutamine + TRNA(Gln) => AMP C10H12N5O7P + L-Glutaminyl-tRNA(Gln) + H+ + Diphosphate  (cytosol)

128. GLNTAH
   L-Glutaminyl-tRNA(Gln) + H2O => L-Glutamine + TRNA(Gln)  (cytosol)

129. DNGAL
   ATP C10H12N5O13P3 + Deamino-NAD+ + L-Glutamine + H2O => AMP C10H12N5O7P + L-Glutamate + H+ + NAD+ + Diphosphate  (cytosol)

130. HCGAL
   2 ATP C10H12N5O13P3 + L-Glutamine + H2O + Bicarbonate => 2 ADP C10H12N5O10P2 + Carbamoyl phosphate + L-Glutamate + 2 H+ + Phosphate  (cytosol)

131. UTGAL
   ATP C10H12N5O13P3 + L-Glutamine + H2O + UTP C9H11N2O15P3 => ADP C10H12N5O10P2 + CTP C9H12N3O14P3 + L-Glutamate + 2 H+ + Phosphate  (cytosol)

132. CTPH
   CTP C9H12N3O14P3 + H2O => CDP C9H12N3O11P2 + H+ + Phosphate  (cytosol)

133. ATCD
   ATP C10H12N5O13P3 + CDP C9H12N3O11P2 => ADP C10H12N5O10P2 + CTP C9H12N3O14P3  (cytosol)

134. DCDT
   CDP C9H12N3O11P2 + Reduced thioredoxin => DCDP C9H12N3O10P2 + H2O + Oxidized thioredoxin  (cytosol)